Fatty acid oxidation in Escherichia coli DEC15D
Subsystem of AGORA2 Escherichia coli DEC15D, a genome-scale metabolic model of Escherichia coli DEC15D, version 2.01. It holds 21 reactions and 20 genes.

reaction | equation | compartment | EC | gene rule | PMID
acetyl-CoA C-acyltransferase (butanoyl-CoA) (r) | Acetyl-CoA + Butanoyl-CoA <-> 3-Oxohexanoyl-CoA + CoA | cytosol | 2.3.1.16 | (WP_000438788.1 or WP_000531953.1 or BE35_RS04085 or BE35_RS11865) or (BE35_RS09315 or WP_000656029.1 or BE35_RS11865 or BE35_RS04085) | -
acetyl-CoA C-acyltransferase (hexanoyl-CoA) (r) | Acetyl-CoA + Hexanoyl-CoA (n-C6:0CoA) <-> 3-Oxooctanoyl-CoA + CoA | cytosol | 2.3.1.16 | BE35_RS04085 or BE35_RS11865 or WP_000438788.1 or WP_000531953.1 | -
acetyl-CoA C-acyltransferase (octanoyl-CoA) (r) | Acetyl-CoA + Octanoyl-CoA (n-C8:0CoA) <-> 3-Oxodecanoyl-CoA + CoA | cytosol | 2.3.1.16 | BE35_RS04085 or BE35_RS11865 or WP_000438788.1 or WP_000531953.1 | -
acetyl-CoA C-acyltransferase (decanoyl-CoA) (r) | Acetyl-CoA + Decanoyl-CoA (n-C10:0CoA) <-> 3-Oxododecanoyl-CoA + CoA | cytosol | 2.3.1.16 | WP_000438788.1 or WP_000531953.1 or BE35_RS11865 or BE35_RS04085 | -
acetyl-CoA C-acyltransferase (dodecanoyl-CoA) (r) | Acetyl-CoA + Dodecanoyl-CoA (n-C12:0CoA) <-> 3-Oxotetradecanoyl-CoA + CoA | cytosol | 2.3.1.16 | BE35_RS11865 or BE35_RS04085 or WP_000438788.1 or WP_000531953.1 | -
acetyl-CoA C-acyltransferase (tetradecanoyl-CoA) (r) | Acetyl-CoA + Tetradecanoyl-CoA (n-C14:0CoA) <-> 3-oxopalmitoyl-CoA(4-) + CoA | cytosol | 2.3.1.16 | WP_000438788.1 or WP_000531953.1 or BE35_RS04085 or BE35_RS11865 | -
O-Acylcarnitine acylhydrolase | H2O + O-Acylcarnitine <-> R total + L-Carnitine + H+ | cytosol | - | BE35_RS21075 or WP_000815421.1 | -
crotonobetainyl-CoA: carnitine CoA transferase | L-Carnitine + crotonobetainyl-CoA <-> L-Carnitinyl-CoA + crotonobetaine | cytosol | 2.8.3.21 | BE35_RS00810 | -
Butyrobetainyl-CoA conversion to crotonobetainyl-CoA | gamma-butyrobetainyl-CoA + NAD+ <-> crotonobetainyl-CoA + H+ + NADH | cytosol | - | - | -
Acylcoa Hydrolase, Cis, Cis-11, 14-Eicosadienoyl Coenzyme A | cis,cis-11,14-eicosadienoyl-CoA + H2O -> CoA + Cis,Cis-11,14-Eicosadienoic Acid + H+ | cytosol | - | WP_000419057.1 or BE35_RS22955 or BE35_RS12715 | -
(13Z,16Z)-Docosadi-13,16-enoyl-CoA hydrolase | (13Z,16Z)-Docosadi-13,16-enoyl-CoA + H2O <-> CoA + 13,16-Docosadienoic acid + 2 H+ | cytosol | - | WP_000419057.1 or BE35_RS22955 or BE35_RS12715 | -
fatty-acyl-ACP hydrolase | H2O + Octanoyl-ACP (n-C8:0ACP) -> acyl carrier protein + H+ + octanoate (n-C8:0) | cytosol | 3.1.2.21 | BE35_RS22955 or BE35_RS12715 or WP_000419057.1 | -
Acetyl Coenzyme A Acp Transacylase | acyl carrier protein + Acetyl-CoA <-> Acetyl-ACP + CoA | cytosol | 2.3.1.38 | BE35_RS18765 and BE35_RS18785 | -
fatty-acyl-ACP hydrolase | Decanoyl-ACP (n-C10:0ACP) + H2O <-> acyl carrier protein + caprate + H+ | cytosol | - | WP_000419057.1 or BE35_RS12715 or BE35_RS22955 | -
Malonyl Coenzyme A-Acp Transacylase | acyl carrier protein + Malonyl-CoA <-> CoA + Malonyl-[acyl-carrier protein] | cytosol | 2.3.1.85 | BE35_RS18780 | -
(3S)-3-Hydroxyacyl-CoA:NAD+ oxidoreductase | (S)-3-Hydroxyacyl-CoA + NAD+ <-> 3-Oxoacyl-CoA + H+ + NADH | cytosol | - | BE35_RS11870 or BE35_RS04080 | -
Palmitoyl Coenzyme A Hydrolase | clupanodonyl CoA + H2O -> clupanodonic acid + CoA + H+ | cytosol | 3.1.2.2 | WP_000419057.1 or BE35_RS12715 or BE35_RS22955 | -
Palmitoyl Coenzyme A Hydrolase | 11Z,14Z,17Z-Eicosatrienoyl Coenzyme A + H2O -> 11,14,17-Eicosatrienoic acid + CoA + H+ | cytosol | 3.1.2.2 | WP_000419057.1 or BE35_RS22955 or BE35_RS12715 | -
Palmitoyl Coenzyme A Hydrolase | adrenyl coenzyme A + H2O -> adrenic acid + CoA + H+ | cytosol | 3.1.2.2 | BE35_RS12715 or BE35_RS22955 or WP_000419057.1 | -
Palmitoyl-CoA:retinol O-acyltransferase | O2 + Palmitoyl-CoA (n-C16:0CoA) + All-trans-Retinol -> Retinyl Palmitate + CoA + H2O | cytosol | - | WP_000086722.1 or BE35_RS12075 | -
(5-Glutamyl)-Peptide:Amino-Acid 5-Glutamyltransferase Arachidonic Acid Metabolism | H2O + leukotriene C4(2-) <-> L-glutamate + Leukotriene D4 | cytosol | 3.4.19.14 | WP_000513775.1 | -